AGORA2 Escherichia coli 2845650: Aminobenzoate degradation
Organism: Escherichia coli 2845650
6 reactions and 6 genes.

- 4-hydroxybenzoate + H+ <-> CO2 + Phenol in the cytosol. 4 hydroxybenzoate carboxy lyase phenol forming, encoded by EC2845650_RS24875.
- 4-nitrophenyl phosphate(2-) + H2O -> H+ + phosphate + 4-Hydroxynitrobenzene, p-Nitrophenol in the cytosol. 4-Nitrophenyl phosphate phosphohydrolase (EC 3.1.3.1, 3.1.3.2, 3.1.3.41), encoded by EC2845650_RS03030 or WP_001624712.1.
- anthranilate + ATP <-> N-Adenylylanthranilate + Diphosphate in the cytosol. ATP:anthranilate N-adenylyltransferase, encoded by EC2845650_RS01975.
- 4-Aminobenzoate + 2 H+ + NADPH + O2 -> 4-Aminophenol + CO2 + H2O + NADP+ in the cytosol. 4-aminobenzoate,NADPH:oxygen oxidoreductase (1-hydroxylating, decarboxylating), encoded by EC2845650_RS25935.
- 4-Aminobenzoate + 2 H+ + NADH + O2 -> 4-Aminophenol + CO2 + H2O + NAD+ in the cytosol. 4-aminobenzoate,NADH:oxygen oxidoreductase (1-hydroxylating, decarboxylating), encoded by EC2845650_RS25935.
- Benzamide + H2O -> benzoate + Ammonium in the cytosol. Acylamide aminohydrolase (EC 3.5.1.4), encoded by EC2845650_RS02270.